PWY-8148 in an organism or community that the file does not name
Subsystem of B_producta (DriesClose/Validation-PaRMMoSaHN), a genome-scale metabolic model of an organism or community that the file does not name. It holds 6 reactions and 1 gene.

reaction | equation | compartment | EC | gene rule | PMID
ATP:NAD+ 2'-phosphotransferase | ATP + NAD → H+ + ADP + NADP | cytosol | 2.7.1.23 | OCPOBL_03615 | -
NAD kinase (GTP) | NAD + GTP → H+ + NADP + GDP | cytosol | 2.7.1.23 | OCPOBL_03615 | -
NAD kinase (dATP) | NAD + dATP → H+ + NADP + dADP | cytosol | 2.7.1.23 | OCPOBL_03615 | -
NAD kinase (dGTP) | NAD + dGTP → H+ + NADP + dGDP | cytosol | 2.7.1.23 | OCPOBL_03615 | -
NAD kinase (dCTP) | NAD + dCTP → H+ + NADP + dCDP | cytosol | 2.7.1.23 | OCPOBL_03615 | -
NAD kinase (dTTP) | NAD + TTP → H+ + NADP + dTDP | cytosol | 2.7.1.23 | OCPOBL_03615 | -